One subsystem of bin_015 (David-Lee86/min-com-choc), a genome-scale metabolic model of an organism or community that the file does not name: 3 reactions and 8 genes.

- isobutanol + NAD+ <-> H+ + isobutanal + NADH in the cytosol. RXN-7657, encoded by (bin_015_contig4_266982_267293_-) or (bin_015_contig14_34501_34692_-) or (bin_015_contig14_34689_35300_-).
- L-valine + 2-oxoglutarate <-> L-glutamate + 3-methyl-2-oxobutanoate in the cytosol. L-Valine:2-oxoglutarate aminotransferase, encoded by (bin_015_contig11_60201_60638_+) or (bin_015_contig19_60349_60597_-) or (bin_015_contig19_60074_60256_-) or (bin_015_contig11_60680_61006_+) or (bin_015_contig19_60534_61055_-).
- 3-methyl-2-oxobutanoate + H+ -> isobutanal + CO2 in the cytosol. RXN-7643, no gene assigned.

Subsystem: L-valine degradation II